One subsystem of SRR9220580.asm1 (Gibbons-Lab/2021_microbiome_course_data), a genome-scale metabolic model of an organism or community that the file does not name: 3 reactions and 3 genes.
The model file names no subsystems; reactions are grouped by the subsystem or pathway that their identifiers have in BiGG, VMH, KEGG or MetaCyc, so a group may be only a fragment of its pathway.

1. Myo-inositol 1-phosphatase
   H2O + 1D-myo-Inositol 1-phosphate => Myo-Inositol + Phosphate  (cytosol)
   Genes: k141_74_55

2. UDP-N-acetylglucosamine diphosphorylase
   N-Acetyl-D-glucosamine 1-phosphate + UTP + H+ => Diphosphate + UDP-N-acetyl-D-glucosamine  (cytosol)
   Genes: k141_306_178

3. UDP-N-acetylglucosamine 1-carboxyvinyltransferase
   Phosphoenolpyruvate + UDP-N-acetyl-D-glucosamine => Phosphate + UDP-N-acetyl-3-O-(1-carboxyvinyl)-D-glucosamine  (cytosol)
   Genes: k141_21_299

Subsystem: Cell Wall/Membrane/Envelope Metabolism